A KEGG organism pathway
Organism: Sphingopyxis sp. MG (Prokaryotes > Bacteria > Alphaproteobacteria > Sphingopyxis)
Derived from the reference map by orthology, which does not show that the pathway is active here.

Reactions
- 1D-myo-Inositol 3-phosphate => myo-Inositol. 1D-myo-Inositol 3-phosphate + H2O <=> myo-Inositol + Orthophosphate (R01187, EC 3.1.3.25). Catalysed by myo-inositol-1(or 4)-monophosphatase: C3E99_08125, C3E99_11330, C3E99_18800.
- Inositol 1-phosphate => myo-Inositol. Inositol 1-phosphate + H2O <=> myo-Inositol + Orthophosphate (R01185, EC 3.1.3.25). Catalysed by myo-inositol-1(or 4)-monophosphatase: C3E99_08125, C3E99_11330, C3E99_18800.
- myo-Inositol <=> 2,4,6/3,5-Pentahydroxycyclohexanone. myo-Inositol + NAD+ <=> 2,4,6/3,5-Pentahydroxycyclohexanone + NADH + H+ (R01183, EC 1.1.1.18). Catalysed by myo-inositol 2-dehydrogenase / D-chiro-inositol 1-dehydrogenase: iolG (C3E99_18745).
- 2,4,6/3,5-Pentahydroxycyclohexanone <=> 3D-3,5/4-Trihydroxycyclohexane-1,2-dione. 2,4,6/3,5-Pentahydroxycyclohexanone <=> 3D-3,5/4-Trihydroxycyclohexane-1,2-dione + H2O (R02782, EC 4.2.1.44). Catalysed by inosose dehydratase: iolE (C3E99_18765).
- 3D-3,5/4-Trihydroxycyclohexane-1,2-dione => 5-Deoxy-D-glucuronate. 3D-3,5/4-Trihydroxycyclohexane-1,2-dione + H2O <=> 5-Deoxy-D-glucuronate (R08603, EC 3.7.1.22). Catalysed by 3D-(3,5/4)-trihydroxycyclohexane-1,2-dione acylhydrolase (decyclizing): iolD (C3E99_18760).
- 5-Deoxy-D-glucuronate <=> 2-Deoxy-5-keto-D-gluconic acid (R08503, EC 5.3.1.30). Catalysed by 5-deoxy-glucuronate isomerase: iolB (C3E99_18770).
- 2-Deoxy-5-keto-D-gluconic acid => 2-Deoxy-5-keto-D-gluconic acid 6-phosphate. 2-Deoxy-5-keto-D-gluconic acid + ATP <=> 2-Deoxy-5-keto-D-gluconic acid 6-phosphate + ADP (R05661, EC 2.7.1.92). Catalysed by 5-dehydro-2-deoxygluconokinase: iolC (C3E99_18755).
- 3-Oxopropanoate => Acetyl-CoA. 3-Oxopropanoate + CoA + NAD+ <=> Acetyl-CoA + CO2 + NADH + H+ (R00705, EC 1.2.1.18, 1.2.1.27). Catalysed by malonate-semialdehyde dehydrogenase (acetylating) / methylmalonate-semialdehyde dehydrogenase: mmsA (C3E99_16815), mmsA (C3E99_18775).
- 3-Oxopropanoate => Acetyl-CoA. 3-Oxopropanoate + CoA + NADP+ <=> Acetyl-CoA + CO2 + NADPH + H+ (R00706, EC 1.2.1.18). Catalysed by malonate-semialdehyde dehydrogenase (acetylating) / methylmalonate-semialdehyde dehydrogenase: mmsA.
- Glycerone phosphate => D-Glyceraldehyde 3-phosphate. D-Glyceraldehyde 3-phosphate <=> Glycerone phosphate (R01015, EC 5.3.1.1). Catalysed by triosephosphate isomerase (TIM): C3E99_09295.
- myo-Inositol 4-phosphate => myo-Inositol. myo-Inositol 4-phosphate + H2O <=> myo-Inositol + Orthophosphate (R01186, EC 3.1.3.25). Catalysed by myo-inositol-1(or 4)-monophosphatase: C3E99_08125, C3E99_11330, C3E99_18800.
- Phytic acid => D-myo-Inositol 1,2,4,5,6-pentakisphosphate. Phytic acid + H2O <=> D-myo-Inositol 1,2,4,5,6-pentakisphosphate + Orthophosphate (R03371, EC 3.1.3.8). Catalysed by 3-phytase: C3E99_18805.
- Phytic acid => Inositol 1,2,3,5,6-pentakisphosphate. Phytic acid + H2O <=> Inositol 1,2,3,5,6-pentakisphosphate + Orthophosphate (R03372, EC 3.1.3.26). Catalysed by 4-phytase / acid phosphatase: C3E99_18720.
- 1D-chiro-Inositol <=> 1-Keto-D-chiro-inositol. 1D-chiro-Inositol + NAD+ <=> 1-Keto-D-chiro-inositol + NADH + H+ (R09951, EC 1.1.1.369). Catalysed by myo-inositol 2-dehydrogenase / D-chiro-inositol 1-dehydrogenase: iolG.

Name of this pathway: Inositol phosphate metabolism - Sphingopyxis sp. MG
KEGG pathway spho00562
Class: Metabolism > Carbohydrate metabolism
